Path2Models BMID000000141090: Biotin metabolism
Organism: Blattabacterium sp. subsp. Blattella germanica (strain Bge)
8 reactions and 4 genes.
The model assigns no subsystems; reactions are grouped by the KEGG pathway of their KEGG reaction, so a group may be only a fragment of its pathway. Arrows are two-way because the pipeline did not curate directions.

1. Biotinyl-5'-AMP:apo-[carboxylase] ligase (AMP-forming) (MNXR48741_i), EC 6.3.4.10, 6.3.4.11, 6.3.4.15, 6.3.4.9
   H(+) + AMP + Holo-[carboxylase] ⇌ biotinyl-5'-AMP + Apo-[carboxylase]  (intracellular)
   Genes: BLBBGE_221

2. biotin:CoA ligase (AMP-forming) (MNXR934_i), EC 6.2.1.11, 6.3.4.10, 6.3.4.11, 6.3.4.15, 6.3.4.9
   H(+) + ATP + biotin ⇌ diphosphate(3-) + biotinyl-5'-AMP  (intracellular)
   Genes: BLBBGE_221

3. 3-hydroxyglutaryl-[acp]-methyl-ester:NADP+ oxidoreductase (MNXR61368_i), EC 1.1.1.100
   H(+) + NADPH + 3-Ketoglutaryl-[acp] methyl ester ⇌ NADP(+) + 3-Hydroxyglutaryl-[acp] methyl ester  (intracellular)
   Genes: BLBBGE_057

4. glutaryl-[acp]-methyl-ester:NADP+ oxidoreductase (MNXR61370_i), EC 1.3.1.10
   H(+) + NADPH + Enoylglutaryl-[acp] methyl ester ⇌ NADP(+) + Glutaryl-[acp] methyl ester  (intracellular)
   Genes: BLBBGE_346

5. glutaryl-[acp]-methyl-ester:malonyl-[acyl-carrier protein] C-acyltransferase (decarboxylating) (MNXR61371_i), EC 2.3.1.179, 2.3.1.41
   CO(2) + holo-[acyl-carrier protein] + 3-Ketopimeloyl-[acp] methyl ester ⇌ carboxyacetyl-[acyl-carrier protein] + Glutaryl-[acp] methyl ester  (intracellular)
   Genes: BLBBGE_079

6. malonyl-[acyl-carrier protein]-methyl-ester:malonyl-[acyl-carrier protein] C-acyltransferase (MNXR61367_i), EC 2.3.1.179, 2.3.1.41
   CO(2) + holo-[acyl-carrier protein] + 3-Ketoglutaryl-[acp] methyl ester ⇌ carboxyacetyl-[acyl-carrier protein] + Malonyl-[acp] methyl ester  (intracellular)
   Genes: BLBBGE_079

7. 3-hydroxypimeloyl-[acp]-methyl-ester:NADP+ oxidoreductase (MNXR61372_i), EC 1.1.1.100
   H(+) + NADPH + 3-Ketopimeloyl-[acp] methyl ester ⇌ NADP(+) + 3-Hydroxypimeloyl-[acp] methyl ester  (intracellular)
   Genes: BLBBGE_057

8. pimelyl-[acyl-carrier protein]-methyl-ester:NADP+ oxidoreductase (MNXR61374_i), EC 1.3.1.10
   H(+) + NADPH + Enoylpimeloyl-[acp] methyl ester ⇌ Pimelyl-[acyl-carrier protein] methyl ester + NADP(+)  (intracellular)
   Genes: BLBBGE_346

Genes: BLBBGE_221, BLBBGE_057, BLBBGE_346, BLBBGE_079